Path2Models BMID000000141662: Nicotinate and nicotinamide metabolism
Organism: Lactococcus lactis subsp. lactis (strain KF147)
11 reactions and 7 genes.
The model assigns no subsystems; reactions are grouped by the KEGG pathway of their KEGG reaction, so a group may be only a fragment of its pathway. Arrows are two-way because the pipeline did not curate directions.

- H(+) + nicotinate + alpha-D-ribose 1-phosphate(2-) ⇌ beta-D-ribosylnicotinate + phosphate in the intracellular. Nicotinate D-ribonucleoside:orthophosphate ribosyltransferase (EC 2.4.2.1), encoded by LLKF_0960.
- nicotinate beta-D-ribonucleotide + H2O ⇌ beta-D-ribosylnicotinate + phosphate in the intracellular. Nicotinate D-ribonucleotide phosphohydrolase (EC 3.1.3.5), encoded by LLKF_1121.
- H(+) + nicotinate + 5-phosphoribosyl diphosphate ⇌ diphosphate(3-) + nicotinate beta-D-ribonucleotide in the intracellular. Nicotinate D-ribonucleotide:diphosphate phosphoribosyltransferase (EC 2.4.2.11), encoded by LLKF_1127.
- H(+) + nicotinate beta-D-ribonucleotide + ATP ⇌ diphosphate(3-) + deamido-NAD(2-) in the intracellular. ATP:nicotinamide-nucleotide adenylyltransferase (EC 2.7.7.1, 2.7.7.18), encoded by LLKF_0219 or LLKF_1126.
- H(+) + diphosphate(3-) + AMP + NAD(+) ⇌ NH4(+) + ATP + deamido-NAD(2-) in the intracellular. deamido-NAD+:ammonia ligase (AMP-forming) (EC 6.3.1.5, 6.3.5.1), encoded by LLKF_1129.
- H2O + ATP + deamido-NAD(2-) + L-glutamine zwitterion ⇌ H(+) + diphosphate(3-) + AMP + NAD(+) + L-glutamate in the intracellular. Deamido-NAD+:L-glutamine amido-ligase (AMP-forming) (EC 6.3.1.5, 6.3.5.1), encoded by LLKF_1129.
- H(+) + ATP + beta-nicotinamide D-ribonucleotide ⇌ diphosphate(3-) + NAD(+) in the intracellular. ATP:nicotinamide-nucleotide adenylyltransferase (EC 2.7.7.1, 2.7.7.18), encoded by LLKF_0219 or LLKF_1126.
- H(+) + NADP(+) + ADP ⇌ ATP + NAD(+) in the intracellular. ATP:NAD+ 2'-phosphotransferase (EC 2.7.1.23), encoded by LLKF_0418.
- NADPH + NAD(+) ⇌ NADH(2-) + NADP(+) in the intracellular. NADPH:NAD+ oxidoreductase (EC 1.6.1.1, 1.6.1.2), encoded by LLKF_0418.
- H2O + beta-nicotinamide D-ribonucleotide ⇌ beta-nicotinamide D-riboside + phosphate in the intracellular. Nicotinamide ribonucleotide phosphohydrolase (EC 3.1.3.5), encoded by LLKF_1121.
- H(+) + nicotinamide + alpha-D-ribose 1-phosphate(2-) ⇌ beta-nicotinamide D-riboside + phosphate in the intracellular. N-Ribosylnicotinamide:orthophosphate ribosyltransferase (EC 2.4.2.1), encoded by LLKF_0960.